Transport in Pasteurella multocida
Subsystem of 747.973 (emmamglass/PATHGENN), a genome-scale metabolic model of Pasteurella multocida. It holds 37 reactions.
The model file names no subsystems; reactions are grouped by the subsystem or pathway that their identifiers have in BiGG, VMH, KEGG or MetaCyc, so a group may be only a fragment of its pathway.

- H2O [cytosol] + ATP [cytosol] + Pyridoxol [extracellular] => ADP [cytosol] + Phosphate [cytosol] + H+ [cytosol] + Pyridoxol [cytosol]. Pyridoxine active transporter, no gene assigned.
- L-Lysine [extracellular] => L-Lysine [cytosol]. L-lysine transport via diffusion (extracellular to periplasm), no gene assigned.
- L-Proline [extracellular] => L-Proline [cytosol]. L-proline transport via diffusion (extracellular to periplasm), no gene assigned.
- HYXN [extracellular] => HYXN [cytosol]. Hypoxanthine transport via diffusion (extracellular to periplasm), no gene assigned.
- Folate [extracellular] => Folate [cytosol]. Folate Transport (Plasma Membrane), no gene assigned.
- Mn2+ [extracellular] => Mn2+ [cytosol]. manganese transport in via permease (no H+), no gene assigned.
- Co2+ [extracellular] => Co2+ [cytosol]. cobalt (Co+2) transport via diffusion (extracellular to periplasm), no gene assigned.
- K+ [extracellular] => K+ [cytosol]. Potassium uptake (EC 1.A.1.-.-), no gene assigned.
- L-Arginine [extracellular] => L-Arginine [cytosol]. L-arginine transport via diffusion (extracellular to periplasm), no gene assigned.
- L-Cysteine [extracellular] => L-Cysteine [cytosol]. L-cysteine transport via diffusion (extracellular to periplasm), no gene assigned.
- Ca2+ [extracellular] => Ca2+ [cytosol]. calcium (Ca+2) transport via diffusion (extracellular to periplasm), no gene assigned.
- BIOT [extracellular] => BIOT [cytosol]. TRANS-RXN0-240.cp, no gene assigned.
- Cl- [extracellular] => Cl- [cytosol]. chloride (Cl-1) transport via diffusion (extracellular to periplasm), no gene assigned.
- L-Leucine [extracellular] => L-Leucine [cytosol]. L-leucine transport via diffusion (extracellular to periplasm), no gene assigned.
- Cytosine [extracellular] => Cytosine [cytosol]. cytosine transport via diffusion (extracellular to periplasm), no gene assigned.
- L-Methionine [extracellular] => L-Methionine [cytosol]. L-methionine transport via diffusion (extracellular to periplasm), no gene assigned.
- Thyminose [extracellular] => Thyminose [cytosol]. Trans-Rxnavi-26433.Ce.Brachyexp.2-Deoxyribose_2-Deoxyribose, no gene assigned.
- L-Tyrosine [extracellular] => L-Tyrosine [cytosol]. L-tyrosine transport via diffusion (extracellular to periplasm), no gene assigned.
- Riboflavin [extracellular] => Riboflavin [cytosol]. Riboflavin reversible mitochondrial transport, no gene assigned.
- L-Glutamate [extracellular] + L-Proline [extracellular] => L-Glutamate [cytosol] + L-Proline [cytosol]. -, no gene assigned.
- L-Histidine [extracellular] => L-Histidine [cytosol]. L-histidine transport via diffusion (extracellular to periplasm), no gene assigned.
- L-Tryptophan [extracellular] => L-Tryptophan [cytosol]. tryptophan uptake, no gene assigned.
- Nicotinamide [extracellular] => Nicotinamide [cytosol]. Nicotinamide Transport, no gene assigned.
- Mg [extracellular] => Mg [cytosol]. magnesium transport in/out via permease (no H+) (EC 1.A.35.-.-), no gene assigned.
- L-Valine [extracellular] => L-Valine [cytosol]. Trans-Rxnbwi-115362.Ce.Maizeexp.Val_Val, no gene assigned.
- Phosphate [extracellular] => Phosphate [cytosol]. phosphate transport via diffusion (extracellular to periplasm), no gene assigned.
- L-Isoleucine [extracellular] => L-Isoleucine [cytosol]. L-isoleucine transport via diffusion (extracellular to periplasm), no gene assigned.
- D-Glucose [extracellular] + Phosphoenolpyruvate [cytosol] => Pyruvate [cytosol] + D-glucose-6-phosphate [cytosol]. D-Glucose Transport Via Pep:Pyr Pts, no gene assigned.
- L-Serine [extracellular] + Na+ [extracellular] => L-Serine [cytosol] + Na+ [cytosol]. L-serine via sodium symport (periplasm), no gene assigned.
- Glycine [extracellular] + Na+ [extracellular] => Glycine [cytosol] + Na+ [cytosol]. glycine transport in via sodium symport (periplasm), no gene assigned.
- L-Glutamine [extracellular] + Na+ [extracellular] => L-Glutamine [cytosol] + Na+ [cytosol]. Na+ Glutamine symporter, no gene assigned.
- L-Aspartate [extracellular] + Na+ [extracellular] => L-Aspartate [cytosol] + Na+ [cytosol]. Aspartate:Na+ symporter, no gene assigned.
- L-Alanine [extracellular] + Na+ [extracellular] => L-Alanine [cytosol] + Na+ [cytosol]. Alanine-Sodium Symporter, no gene assigned.
- L-Threonine [extracellular] + Na+ [extracellular] => L-Threonine [cytosol] + Na+ [cytosol]. L-threonine  via sodium symport (periplasm), no gene assigned.
- L-Asparagine [extracellular] + Na+ [extracellular] => L-Asparagine [cytosol] + Na+ [cytosol]. Asparagine/Na+ symporter, no gene assigned.
- PAN [extracellular] + Na+ [extracellular] => PAN [cytosol] + Na+ [cytosol]. Pantothenate sodium symporter (periplasm), no gene assigned.
- L-Phenylalanine [extracellular] => L-Phenylalanine [cytosol]. L-phenylalanine transport via diffusion (extracellular to periplasm), no gene assigned.